Pathway: Microbial metabolism in diverse environments - Azoarcus sp. CIB (part 1 of 3)
KEGG pathway azi01120
Organism: Azoarcus sp. CIB (Prokaryotes > Bacteria > Betaproteobacteria > Azoarcus)
Projected from a reference pathway through KEGG orthologs, so not all of it need apply to this organism.
Class: Pathway map

## Toluene degradation, anaerobic, toluene => benzoyl-CoA (module M00418, complete in this genome)
1) Toluene <=> Benzylsuccinate. Toluene + Fumarate <=> Benzylsuccinate (R05598, EC 4.1.99.11). Catalysed by benzylsuccinate synthase alpha subunit: AzCIB_4504, AzCIB_4505, AzCIB_4506.
2) Benzylsuccinate <=> Benzylsuccinyl-CoA. Benzylsuccinate + Succinyl-CoA <=> Benzylsuccinyl-CoA + Succinate (R05588, EC 2.8.3.15). Catalysed by benzylsuccinate CoA-transferase BbsE subunit: AzCIB_4522; benzylsuccinate CoA-transferase BbsF subunit: AzCIB_4521.
3) Benzylsuccinyl-CoA <=> E-Phenylitaconyl-CoA. Benzylsuccinyl-CoA + 2 Electron-transferring flavoprotein <=> E-Phenylitaconyl-CoA + 2 Reduced electron-transferring flavoprotein (R05584, EC 1.3.8.3). Catalysed by (R)-benzylsuccinyl-CoA dehydrogenase: AzCIB_4519.
4) E-Phenylitaconyl-CoA <=> (2S)-[(R)-Hydroxy(phenyl)methyl]succinyl-CoA. E-Phenylitaconyl-CoA + H2O <=> (2S)-[(R)-Hydroxy(phenyl)methyl]succinyl-CoA (R05599, EC 4.2.1.180). Catalysed by (E)-benzylidenesuccinyl-CoA hydratase: AzCIB_4518.
5) (2S)-[(R)-Hydroxy(phenyl)methyl]succinyl-CoA <=> (S)-2-Benzoylsuccinyl-CoA. (2S)-[(R)-Hydroxy(phenyl)methyl]succinyl-CoA + NAD+ <=> (S)-2-Benzoylsuccinyl-CoA + NADH + H+ (R05575, EC 1.1.1.429). Catalysed by (2S)-[(R)-hydroxy(phenyl)methyl]-succinyl-CoA dehydrogenase BbsC subunit: AzCIB_4524; (2S)-[(R)-hydroxy(phenyl)methyl]-succinyl-CoA dehydrogenase BbsD subunit: AzCIB_4523.
6) (S)-2-Benzoylsuccinyl-CoA <=> Benzoyl-CoA. (S)-2-Benzoylsuccinyl-CoA + CoA <=> Benzoyl-CoA + Succinyl-CoA (R05587, EC 2.3.1.310). Catalysed by benzoylsuccinyl-CoA thiolase BbsA subunit: AzCIB_4526; benzoylsuccinyl-CoA thiolase BbsB subunit: AzCIB_4525.

## Pentose phosphate pathway, non-oxidative phase, fructose-6P => ribose-5P (module M00007, complete in this genome)
1) D-Fructose 6-phosphate + D-Glyceraldehyde 3-phosphate <=> D-Erythrose 4-phosphate + D-Xylulose 5-phosphate (R01067, EC 2.2.1.1). Catalysed by transketolase: AzCIB_0852.
2) D-Erythrose 4-phosphate + D-Fructose 6-phosphate <=> Sedoheptulose 7-phosphate + D-Glyceraldehyde 3-phosphate. Sedoheptulose 7-phosphate + D-Glyceraldehyde 3-phosphate <=> D-Erythrose 4-phosphate + D-Fructose 6-phosphate (R08575, EC 2.2.1.2). Catalysed by transaldolase: AzCIB_3155.
3) Sedoheptulose 7-phosphate + D-Glyceraldehyde 3-phosphate <=> D-Ribose 5-phosphate + D-Xylulose 5-phosphate (R01641, EC 2.2.1.1). Catalysed by transketolase: AzCIB_0852.
4) D-Xylulose 5-phosphate <=> D-Ribulose 5-phosphate. D-Ribulose 5-phosphate <=> D-Xylulose 5-phosphate (R01529, EC 5.1.3.1). Catalysed by ribulose-phosphate 3-epimerase: AzCIB_3746.
5) D-Ribulose 5-phosphate <=> D-Ribose 5-phosphate. D-Ribose 5-phosphate <=> D-Ribulose 5-phosphate (R01056, EC 5.3.1.6). Catalysed by ribose 5-phosphate isomerase A: AzCIB_0862.

## Denitrification, nitrate => nitrogen (module M00529, complete in this genome)
1) Nitrate <=> Nitrite. Nitrite + Acceptor + H2O <=> Nitrate + Reduced acceptor (R00798, EC 1.7.99.-). Catalysed by nitrate reductase / nitrite oxidoreductase, alpha subunit: AzCIB_2181; nitrate reductase / nitrite oxidoreductase, beta subunit: AzCIB_2182; assimilatory nitrate reductase catalytic subunit: AzCIB_0744; nitrate reductase gamma subunit: AzCIB_2184; nitrate reductase (cytochrome): AzCIB_0233; nitrate reductase (cytochrome), electron transfer subunit: AzCIB_0236.
Alternative to step 1: Nitrate => Nitrite. 2 Ferrocytochrome + Nitrate <=> 2 Ferricytochrome + Nitrite + H2O (R03071, EC 1.9.6.1). Catalysed by nitrate reductase (cytochrome): AzCIB_0233.
2) Nitrite <=> Nitric oxide. Nitric oxide + H2O + Ferricytochrome c <=> Nitrite + Ferrocytochrome c + H+ (R00783, EC 1.7.2.1). Catalysed by nitrite reductase (NO-forming) / hydroxylamine reductase: AzCIB_3601, AzCIB_3608. Alternatively: Nitric oxide + H2O + Oxidized azurin <=> Nitrite + Reduced azurin + H+ (R00785, EC 1.7.2.1). Catalysed by nitrite reductase (NO-forming) / hydroxylamine reductase: AzCIB_3601, AzCIB_3608.
3) Nitric oxide <=> Nitrous oxide. 2 Nitric oxide + 2 Ferrocytochrome c + 2 H+ <=> Nitrous oxide + 2 Ferricytochrome c + H2O (R00294, EC 1.7.2.5). Catalysed by nitric oxide reductase subunit C: AzCIB_1320; nitric oxide reductase subunit B: AzCIB_1319.
4) Nitrous oxide <=> Nitrogen. Nitrogen + 2 Ferricytochrome c + H2O <=> Nitrous oxide + 2 Ferrocytochrome c + 2 H+ (R02804, EC 1.7.2.4). Catalysed by nitrous-oxide reductase: AzCIB_2188.

## Benzoate degradation, cyclohexanecarboxylic acid =>pimeloyl-CoA (module M00540, complete in this genome)
1) Cyclohexane-1-carboxylate <=> Cyclohexane-1-carbonyl-CoA. Cyclohexane-1-carboxylate + CoA + ATP <=> Cyclohexane-1-carbonyl-CoA + AMP + Diphosphate (R05620, EC 6.2.1.-). Catalysed by cyclohexanecarboxylate-CoA ligase: AzCIB_1032, AzCIB_1947.
2) Cyclohexane-1-carbonyl-CoA <=> Cyclohex-1-ene-1-carbonyl-CoA. Cyclohexane-1-carbonyl-CoA + Acceptor <=> Cyclohex-1-ene-1-carbonyl-CoA + Reduced acceptor (R05619, EC 1.3.-.-). Catalysed by cyclohexanecarboxyl-CoA dehydrogenase: AzCIB_1946.
3) Cyclohex-1-ene-1-carbonyl-CoA <=> 2-Hydroxycyclohexane-1-carbonyl-CoA. Cyclohex-1-ene-1-carbonyl-CoA + H2O <=> 2-Hydroxycyclohexane-1-carbonyl-CoA (R05600, EC 4.2.1.-). Catalysed by cyclohex-1-ene-1-carboxyl-CoA hydratase: AzCIB_1948.
4) 2-Hydroxycyclohexane-1-carbonyl-CoA <=> 2-Oxocyclohexane-1-carbonyl-CoA. 2-Hydroxycyclohexane-1-carbonyl-CoA + NAD+ <=> 2-Oxocyclohexane-1-carbonyl-CoA + NADH + H+ (R05582, EC 1.1.1.-). Catalysed by 2-hydroxycyclohexanecarboxyl-CoA dehydrogenase: AzCIB_1944, AzCIB_2513, AzCIB_2537, AzCIB_4611.
5) 2-Oxocyclohexane-1-carbonyl-CoA <=> Pimeloyl-CoA. 2-Oxocyclohexane-1-carbonyl-CoA + H2O <=> Pimeloyl-CoA (R05592, EC 3.1.2.-). Catalysed by 2-ketocyclohexanecarboxyl-CoA hydrolase: AzCIB_1943.

## Entner-Doudoroff pathway, glucose-6P => glyceraldehyde-3P + pyruvate (module M00008, complete in this genome)
1) beta-D-Glucose 6-phosphate <=> D-Glucono-1,5-lactone 6-phosphate. beta-D-Glucose 6-phosphate + NADP+ <=> D-Glucono-1,5-lactone 6-phosphate + NADPH + H+ (R02736, EC 1.1.1.363, 1.1.1.49). Catalysed by glucose-6-phosphate 1-dehydrogenase: AzCIB_1264.
2) D-Glucono-1,5-lactone 6-phosphate <=> 6-Phospho-D-gluconate. D-Glucono-1,5-lactone 6-phosphate + H2O <=> 6-Phospho-D-gluconate (R02035, EC 3.1.1.31). Catalysed by 6-phosphogluconolactonase: AzCIB_1265.
3) 6-Phospho-D-gluconate <=> 2-Dehydro-3-deoxy-6-phospho-D-gluconate. 6-Phospho-D-gluconate <=> 2-Dehydro-3-deoxy-6-phospho-D-gluconate + H2O (R02036, EC 4.2.1.12). Catalysed by phosphogluconate dehydratase: AzCIB_1263.
4) 2-Dehydro-3-deoxy-6-phospho-D-gluconate <=> D-Glyceraldehyde 3-phosphate + Pyruvate (R05605, EC 4.1.2.14). Catalysed by 2-dehydro-3-deoxyphosphogluconate aldolase / (4S)-4-hydroxy-2-oxoglutarate aldolase: AzCIB_1262.

## Benzoyl-CoA degradation, benzoyl-CoA => 3-hydroxypimeloyl-CoA (module M00541, complete in this genome)
1) Benzoyl-CoA <=> Cyclohexa-1,5-diene-1-carbonyl-CoA. Benzoyl-CoA + Reduced ferredoxin + 2 ATP + 2 H2O <=> Cyclohexa-1,5-diene-1-carbonyl-CoA + Oxidized ferredoxin + 2 Orthophosphate + 2 ADP (R02451, EC 1.3.7.8). Catalysed by benzoyl-CoA reductase subunit C: AzCIB_1602, AzCIB_4492, AzCIB_4622; benzoyl-CoA reductase subunit B: AzCIB_1603, AzCIB_4493, AzCIB_4621; benzoyl-CoA reductase subunit A: AzCIB_1605, AzCIB_4619; benzoyl-CoA reductase subunit D: AzCIB_1604, AzCIB_4620.
2) Cyclohexa-1,5-diene-1-carbonyl-CoA <=> 6-Hydroxycyclohex-1-ene-1-carbonyl-CoA. Cyclohexa-1,5-diene-1-carbonyl-CoA + H2O <=> 6-Hydroxycyclohex-1-ene-1-carbonyl-CoA (R05597, EC 4.2.1.100). Catalysed by cyclohexa-1,5-dienecarbonyl-CoA hydratase: AzCIB_1612, AzCIB_4483.
3) 6-Hydroxycyclohex-1-ene-1-carbonyl-CoA <=> 6-Oxocyclohex-1-ene-1-carbonyl-CoA. 6-Hydroxycyclohex-1-ene-1-carbonyl-CoA + NAD+ <=> 6-Oxocyclohex-1-ene-1-carbonyl-CoA + NADH + H+ (R05581, EC 1.1.1.368). Catalysed by 6-hydroxycyclohex-1-ene-1-carbonyl-CoA dehydrogenase: AzCIB_1613, AzCIB_4485.
4) 6-Oxocyclohex-1-ene-1-carbonyl-CoA <=> 3-Hydroxypimeloyl-CoA. 6-Oxocyclohex-1-ene-1-carbonyl-CoA + 2 H2O <=> 3-Hydroxypimeloyl-CoA (R05594, EC 3.7.1.21). Catalysed by 6-oxocyclohex-1-ene-carbonyl-CoA hydrolase: AzCIB_1614, AzCIB_4484.

## Assimilatory nitrate reduction, nitrate => ammonia (module M00531, complete in this genome)
1) Nitrate <=> Nitrite. Reaction R00798 (AzCIB_2181, AzCIB_2182, AzCIB_0744, AzCIB_2184, AzCIB_0233, AzCIB_0236), as in step 1 of module M00529.
2) Nitrite <=> Ammonia. Ammonia + 3 NAD+ + 2 H2O <=> Nitrite + 3 NADH + 3 H+ (R00787, EC 1.7.1.4). Catalysed by nitrite reductase [NAD(P)H] small subunit: AzCIB_0741; nitrite reductase [NAD(P)H] large subunit: AzCIB_0740. Alternatively: Ammonia + 3 NADP+ + 2 H2O <=> Nitrite + 3 NADPH + 3 H+ (R00789, EC 1.7.1.4). Catalysed by nitrite reductase [NAD(P)H] small subunit: AzCIB_0741; nitrite reductase [NAD(P)H] large subunit: AzCIB_0740.

## Phosphate acetyltransferase-acetate kinase pathway, acetyl-CoA => acetate (module M00579, complete in this genome)
1) Acetyl-CoA <=> Acetyl phosphate. Acetyl-CoA + Orthophosphate <=> CoA + Acetyl phosphate (R00230, EC 2.3.1.8). Catalysed by phosphate acetyltransferase: AzCIB_3482, AzCIB_4157.
2) Acetyl phosphate <=> Acetate. ATP + Acetate <=> ADP + Acetyl phosphate (R00315, EC 2.7.2.1). Catalysed by acetate kinase: AzCIB_4158.

## CAM (Crassulacean acid metabolism), dark (module M00168, complete in this genome)
1) Phosphoenolpyruvate + CO2 <=> Oxaloacetate. Orthophosphate + Oxaloacetate <=> H2O + Phosphoenolpyruvate + CO2 (R00345, EC 4.1.1.31). Catalysed by phosphoenolpyruvate carboxylase: AzCIB_0790.
2) Oxaloacetate <=> (S)-Malate. (S)-Malate + NAD+ <=> Oxaloacetate + NADH + H+ (R00342, EC 1.1.1.37). Catalysed by malate dehydrogenase: AzCIB_1872.

## Reductive citrate cycle (Arnon-Buchanan cycle) (module M00173, partly present)
1) Acetyl-CoA <=> Pyruvate. 2 Reduced ferredoxin + Acetyl-CoA + CO2 + 2 H+ <=> 2 Oxidized ferredoxin + Pyruvate + CoA (R01196, EC 1.2.7.1, 1.2.7.11). Catalysed by 2-oxoglutarate/2-oxoacid ferredoxin oxidoreductase subunit alpha: AzCIB_1255, AzCIB_2856, AzCIB_4480; 2-oxoglutarate/2-oxoacid ferredoxin oxidoreductase subunit beta: AzCIB_1256, AzCIB_2855, AzCIB_4479; pyruvate-ferredoxin/flavodoxin oxidoreductase: AzCIB_2887. Alternatively: Pyruvate + CoA + Oxidized flavodoxin <=> Acetyl-CoA + CO2 + Reduced flavodoxin (R10866, EC 1.2.8.1). Catalysed by pyruvate-ferredoxin/flavodoxin oxidoreductase: AzCIB_2887.
2) Pyruvate <=> Phosphoenolpyruvate. ATP + Pyruvate + H2O <=> AMP + Phosphoenolpyruvate + Orthophosphate (R00199, EC 2.7.9.2). Catalysed by pyruvate, water dikinase: AzCIB_1995.
3) Phosphoenolpyruvate <=> Oxaloacetate. Reaction R00345 (AzCIB_0790), as in step 1 of module M00168.
Alternative to steps 2-3: Pyruvate <=> Oxaloacetate. ATP + Pyruvate + HCO3- <=> ADP + Orthophosphate + Oxaloacetate (R00344, EC 6.4.1.1). Catalysed by pyruvate carboxylase: AzCIB_1176.
4) Oxaloacetate <=> (S)-Malate. Reaction R00342 (AzCIB_1872), as in step 2 of module M00168.
5) (S)-Malate <=> Fumarate. (S)-Malate <=> Fumarate + H2O (R01082, EC 4.2.1.2). Catalysed by fumarate hydratase, class I: AzCIB_1324; fumarate hydratase, class II: AzCIB_4094.
6) Fumarate <=> Succinate. Quinone + Succinate <=> Hydroquinone + Fumarate (R02164, EC 1.3.5.1). Catalysed by succinate dehydrogenase flavoprotein subunit: AzCIB_1868; succinate dehydrogenase iron-sulfur subunit: AzCIB_1867, AzCIB_2410; succinate dehydrogenase cytochrome b subunit: AzCIB_1870, AzCIB_2412; succinate dehydrogenase membrane anchor subunit: AzCIB_1869, AzCIB_2411; succinate dehydrogenase flavoprotein subunit: AzCIB_0446; succinate dehydrogenase iron-sulfur subunit: AzCIB_0447; succinate dehydrogenase subunit C: AzCIB_0448; succinate dehydrogenase subunit D: AzCIB_0449.
7) Succinate <=> Succinyl-CoA. ATP + Succinate + CoA <=> ADP + Orthophosphate + Succinyl-CoA (R00405, EC 6.2.1.5). Catalysed by succinyl-CoA synthetase alpha subunit: AzCIB_0673; succinyl-CoA synthetase beta subunit: AzCIB_0672.
8) Succinyl-CoA <=> 2-Oxoglutarate. 2 Reduced ferredoxin + Succinyl-CoA + CO2 + 2 H+ <=> 2 Oxidized ferredoxin + 2-Oxoglutarate + CoA (R01197, EC 1.2.7.11, 1.2.7.3). Catalysed by 2-oxoglutarate/2-oxoacid ferredoxin oxidoreductase subunit alpha: AzCIB_1255, AzCIB_2856, AzCIB_4480; 2-oxoglutarate/2-oxoacid ferredoxin oxidoreductase subunit beta: AzCIB_1256, AzCIB_2855, AzCIB_4479.
9) 2-Oxoglutarate <=> Isocitrate. Isocitrate + NADP+ <=> 2-Oxoglutarate + CO2 + NADPH + H+ (R00267, EC 1.1.1.42). Catalysed by isocitrate dehydrogenase: AzCIB_3272, AzCIB_3273.
10) Isocitrate <=> cis-Aconitate. Isocitrate <=> cis-Aconitate + H2O (R01900, EC 4.2.1.3). Catalysed by aconitate hydratase: AzCIB_2920; aconitate hydratase 2 / 2-methylisocitrate dehydratase: AzCIB_2919.
11) cis-Aconitate <=> Citrate. Citrate <=> cis-Aconitate + H2O (R01325, EC 4.2.1.3). Catalysed by aconitate hydratase: AzCIB_2920; aconitate hydratase 2 / 2-methylisocitrate dehydratase: AzCIB_2919.
12) Citrate <=> (3S)-Citryl-CoA. Reaction R01322. No gene is listed for this step.
13) (3S)-Citryl-CoA <=> Oxaloacetate + Acetyl-CoA. Reaction R00354. No gene is listed for this step.

## Reductive pentose phosphate cycle (Calvin cycle) (module M00165, partly present)
1) CO2 + D-Ribulose 1,5-bisphosphate <=> 3-Phospho-D-glycerate. Reaction R00024. No gene is listed for this step.
2) 3-Phospho-D-glycerate <=> 3-Phospho-D-glyceroyl phosphate. ATP + 3-Phospho-D-glycerate <=> ADP + 3-Phospho-D-glyceroyl phosphate (R01512, EC 2.7.2.3). Catalysed by phosphoglycerate kinase: AzCIB_0850.
3) 3-Phospho-D-glyceroyl phosphate <=> D-Glyceraldehyde 3-phosphate. D-Glyceraldehyde 3-phosphate + Orthophosphate + NAD+ <=> 3-Phospho-D-glyceroyl phosphate + NADH + H+ (R01061, EC 1.2.1.12). Catalysed by glyceraldehyde 3-phosphate dehydrogenase (phosphorylating): AzCIB_0851.
4) D-Glyceraldehyde 3-phosphate <=> Glycerone phosphate (R01015, EC 5.3.1.1). Catalysed by triosephosphate isomerase (TIM): AzCIB_2998.
5) D-Glyceraldehyde 3-phosphate + Glycerone phosphate <=> D-Fructose 1,6-bisphosphate. D-Fructose 1,6-bisphosphate <=> Glycerone phosphate + D-Glyceraldehyde 3-phosphate (R01068, EC 4.1.2.13). Catalysed by fructose-bisphosphate aldolase, class II: AzCIB_0845.
6) D-Fructose 1,6-bisphosphate <=> D-Fructose 6-phosphate. D-Fructose 1,6-bisphosphate + H2O <=> D-Fructose 6-phosphate + Orthophosphate (R00762, EC 3.1.3.11). Catalysed by fructose-1,6-bisphosphatase I: AzCIB_0763.
7) D-Fructose 6-phosphate + D-Glyceraldehyde 3-phosphate <=> D-Erythrose 4-phosphate + D-Xylulose 5-phosphate. Reaction R01067 (AzCIB_0852), as in step 1 of module M00007.
8) D-Erythrose 4-phosphate + Glycerone phosphate <=> Sedoheptulose 1,7-bisphosphate. Sedoheptulose 1,7-bisphosphate <=> Glycerone phosphate + D-Erythrose 4-phosphate (R01829, EC 4.1.2.13). Catalysed by fructose-bisphosphate aldolase, class II: AzCIB_0845.
9) From the product of step 7: D-Erythrose 4-phosphate + D-Fructose 6-phosphate <=> Sedoheptulose 7-phosphate + D-Glyceraldehyde 3-phosphate. Reaction R08575 (AzCIB_3155), as in step 2 of module M00007.
10) From the product of step 8: Sedoheptulose 1,7-bisphosphate <=> Sedoheptulose 7-phosphate. Reaction R01845. No gene is listed for this step.
11) Sedoheptulose 7-phosphate + D-Glyceraldehyde 3-phosphate <=> D-Ribose 5-phosphate + D-Xylulose 5-phosphate. Reaction R01641 (AzCIB_0852), as in step 3 of module M00007.
12) D-Ribose 5-phosphate <=> D-Ribulose 5-phosphate. Reaction R01056 (AzCIB_0862), as in step 5 of module M00007.
13) From the product of step 11: D-Xylulose 5-phosphate <=> D-Ribulose 5-phosphate. Reaction R01529 (AzCIB_3746), as in step 4 of module M00007.
14) D-Ribulose 5-phosphate <=> D-Ribulose 1,5-bisphosphate. ATP + D-Ribulose 5-phosphate <=> ADP + D-Ribulose 1,5-bisphosphate (R01523, EC 2.7.1.19). Catalysed by phosphoribulokinase: AzCIB_0853.

## Dicarboxylate-hydroxybutyrate cycle (module M00374, partly present)
1) Acetyl-CoA <=> Pyruvate. Reaction R01196 (AzCIB_1255, AzCIB_2856, AzCIB_4480, AzCIB_1256, AzCIB_2855, AzCIB_4479, AzCIB_2887), as in step 1 of module M00173.
2) Pyruvate <=> Phosphoenolpyruvate. Reaction R00199 (AzCIB_1995), as in step 2 of module M00173.
3) Phosphoenolpyruvate <=> Oxaloacetate. Reaction R00345 (AzCIB_0790), as in step 1 of module M00168.
4) Oxaloacetate <=> (S)-Malate. Reaction R00342 (AzCIB_1872), as in step 2 of module M00168.
5) (S)-Malate <=> Fumarate. Reaction R01082 (AzCIB_1324, AzCIB_4094), as in step 5 of module M00173.
6) Fumarate <=> Succinate. Reaction R02164 (AzCIB_1868, AzCIB_1867, AzCIB_2410, AzCIB_1870, AzCIB_2412, AzCIB_1869, AzCIB_2411, AzCIB_0446, AzCIB_0447, AzCIB_0448, AzCIB_0449), as in step 6 of module M00173.
7) Succinate <=> Succinyl-CoA. Reaction R00405 (AzCIB_0673, AzCIB_0672), as in step 7 of module M00173.
8) Succinyl-CoA <=> Succinate semialdehyde. Reaction R09280. No gene is listed for this step.
9) Succinate semialdehyde <=> 4-Hydroxybutanoic acid. Reaction R09281. No gene is listed for this step.
10) 4-Hydroxybutanoic acid <=> 4-Hydroxybutyryl-CoA. Reaction R09279. No gene is listed for this step.
11) 4-Hydroxybutyryl-CoA <=> Crotonoyl-CoA. Reaction R10782. No gene is listed for this step.
12) Crotonoyl-CoA <=> (S)-3-Hydroxybutanoyl-CoA. (S)-3-Hydroxybutanoyl-CoA <=> Crotonoyl-CoA + H2O (R03026, EC 4.2.1.17). Catalysed by enoyl-CoA hydratase: AzCIB_0640, AzCIB_1939, AzCIB_2914; 3-hydroxyacyl-CoA dehydrogenase / enoyl-CoA hydratase / 3-hydroxybutyryl-CoA epimerase: AzCIB_4204; 3-hydroxyacyl-CoA dehydrogenase / enoyl-CoA hydratase / 3-hydroxybutyryl-CoA epimerase / enoyl-CoA isomerase: AzCIB_2517; enoyl-CoA hydratase / 3-hydroxyacyl-CoA dehydrogenase: AzCIB_1778.
13) (S)-3-Hydroxybutanoyl-CoA <=> Acetoacetyl-CoA. (S)-3-Hydroxybutanoyl-CoA + NAD+ <=> Acetoacetyl-CoA + NADH + H+ (R01975, EC 1.1.1.35). Catalysed by 3-hydroxyacyl-CoA dehydrogenase / enoyl-CoA hydratase / 3-hydroxybutyryl-CoA epimerase: AzCIB_4204; 3-hydroxyacyl-CoA dehydrogenase / enoyl-CoA hydratase / 3-hydroxybutyryl-CoA epimerase / enoyl-CoA isomerase: AzCIB_2517; 3-hydroxyacyl-CoA dehydrogenase: AzCIB_4201; enoyl-CoA hydratase / 3-hydroxyacyl-CoA dehydrogenase: AzCIB_1778.
14) Acetoacetyl-CoA <=> Acetyl-CoA. 2 Acetyl-CoA <=> CoA + Acetoacetyl-CoA (R00238, EC 2.3.1.16, 2.3.1.9). Catalysed by acetyl-CoA C-acetyltransferase: AzCIB_0429, AzCIB_1781, AzCIB_2515, AzCIB_2519, AzCIB_2730, AzCIB_2936, AzCIB_4205, AzCIB_4488; acetyl-CoA acyltransferase: AzCIB_2519, AzCIB_2433, AzCIB_4200.

## Pentose phosphate pathway (Pentose phosphate cycle) (module M00004, partly present)
1) beta-D-Glucose 6-phosphate <=> D-Glucono-1,5-lactone 6-phosphate. Reaction R02736 (AzCIB_1264), as in step 1 of module M00008. Alternatively: beta-D-Glucose 6-phosphate + NAD+ <=> D-Glucono-1,5-lactone 6-phosphate + NADH + H+ (R10907, EC 1.1.1.363). Catalysed by glucose-6-phosphate 1-dehydrogenase: AzCIB_1264.
2) D-Glucono-1,5-lactone 6-phosphate <=> 6-Phospho-D-gluconate. Reaction R02035 (AzCIB_1265), as in step 2 of module M00008.
3) 6-Phospho-D-gluconate <=> D-Ribulose 5-phosphate. Reaction R01528 or R10221. No gene is listed for this step.
4) D-Ribulose 5-phosphate <=> D-Xylulose 5-phosphate. Reaction R01529 (AzCIB_3746), as in step 4 of module M00007.
5) From the product of step 3: D-Ribulose 5-phosphate <=> D-Ribose 5-phosphate. Reaction R01056 (AzCIB_0862), as in step 5 of module M00007.
6) D-Ribose 5-phosphate + D-Xylulose 5-phosphate <=> Sedoheptulose 7-phosphate + D-Glyceraldehyde 3-phosphate. Reaction R01641 (AzCIB_0852), as in step 3 of module M00007.
7) Sedoheptulose 7-phosphate + D-Glyceraldehyde 3-phosphate <=> D-Erythrose 4-phosphate + D-Fructose 6-phosphate. Reaction R08575 (AzCIB_3155), as in step 2 of module M00007.
8) D-Erythrose 4-phosphate + D-Xylulose 5-phosphate <=> D-Fructose 6-phosphate + D-Glyceraldehyde 3-phosphate. Reaction R01067 (AzCIB_0852), as in step 1 of module M00007.
9) D-Fructose 6-phosphate <=> alpha-D-Glucose 6-phosphate. alpha-D-Glucose 6-phosphate <=> D-Fructose 6-phosphate (R13199, EC 5.3.1.9). Catalysed by glucose-6-phosphate isomerase: AzCIB_1267.
10) alpha-D-Glucose 6-phosphate <=> beta-D-Glucose 6-phosphate (R02739, EC 5.1.3.15, 5.3.1.9). Catalysed by glucose-6-phosphate 1-epimerase: AzCIB_2665; glucose-6-phosphate isomerase: AzCIB_1267.

## Biphenyl degradation, biphenyl => 2-oxopent-4-enoate + benzoate (module M00543, partly present)
1) Biphenyl <=> cis-2,3-Dihydro-2,3-dihydroxybiphenyl. Biphenyl + Oxygen + NADH + H+ <=> cis-2,3-Dihydro-2,3-dihydroxybiphenyl + NAD+ (R05263, EC 1.14.12.18). Catalysed by biphenyl 2,3-dioxygenase ferredoxin component: AzCIB_4415. Alternatively: Biphenyl + Oxygen + NADPH + H+ <=> cis-2,3-Dihydro-2,3-dihydroxybiphenyl + NADP+ (R05264, EC 1.14.12.18). Catalysed by biphenyl 2,3-dioxygenase ferredoxin component: AzCIB_4415.
2) cis-2,3-Dihydro-2,3-dihydroxybiphenyl <=> Biphenyl-2,3-diol. cis-2,3-Dihydro-2,3-dihydroxybiphenyl + NAD+ <=> Biphenyl-2,3-diol + NADH + H+ (R05239, EC 1.3.1.56). Catalysed by cis-2,3-dihydrobiphenyl-2,3-diol dehydrogenase: AzCIB_4413.
3) Biphenyl-2,3-diol <=> 2-Hydroxy-6-oxo-6-phenylhexa-2,4-dienoate. Biphenyl-2,3-diol + Oxygen <=> 2-Hydroxy-6-oxo-6-phenylhexa-2,4-dienoate (R03462, EC 1.13.11.39). Catalysed by biphenyl-2,3-diol 1,2-dioxygenase: AzCIB_4412.
4) 2-Hydroxy-6-oxo-6-phenylhexa-2,4-dienoate <=> 2-Hydroxy-2,4-pentadienoate + Benzoate. 2-Hydroxy-6-oxo-6-phenylhexa-2,4-dienoate + H2O <=> Benzoate + 2-Hydroxy-2,4-pentadienoate (R02606, EC 3.7.1.8). Catalysed by 2,6-dioxo-6-phenylhexa-3-enoate hydrolase: AzCIB_4408.
5) New starting compound: 4-Chlorobiphenyl <=> cis-2,3-Dihydro-2,3-dihydroxy-4'-chlorobiphenyl. 4-Chlorobiphenyl + Oxygen + NADH + H+ <=> cis-2,3-Dihydro-2,3-dihydroxy-4'-chlorobiphenyl + NAD+ (R05261, EC 1.14.12.18). Catalysed by biphenyl 2,3-dioxygenase ferredoxin component: AzCIB_4415. Alternatively: 4-Chlorobiphenyl + Oxygen + NADPH + H+ <=> cis-2,3-Dihydro-2,3-dihydroxy-4'-chlorobiphenyl + NADP+ (R05262, EC 1.14.12.18). Catalysed by biphenyl 2,3-dioxygenase ferredoxin component: AzCIB_4415.
6) cis-2,3-Dihydro-2,3-dihydroxy-4'-chlorobiphenyl <=> 2,3-Dihydroxy-4'-chlorobiphenyl. cis-2,3-Dihydro-2,3-dihydroxy-4'-chlorobiphenyl + NAD+ <=> 2,3-Dihydroxy-4'-chlorobiphenyl + NADH + H+ (R05241, EC 1.3.1.56). Catalysed by cis-2,3-dihydrobiphenyl-2,3-diol dehydrogenase: AzCIB_4413.
7) 2,3-Dihydroxy-4'-chlorobiphenyl <=> 2-Hydroxy-6-oxo-6-(4'-chlorophenyl)-hexa-2,4-dienoate. 2,3-Dihydroxy-4'-chlorobiphenyl + Oxygen <=> 2-Hydroxy-6-oxo-6-(4'-chlorophenyl)-hexa-2,4-dienoate (R05245, EC 1.13.11.39). Catalysed by biphenyl-2,3-diol 1,2-dioxygenase: AzCIB_4412.
8) 2-Hydroxy-6-oxo-6-(4'-chlorophenyl)-hexa-2,4-dienoate <=> 2-Hydroxy-2,4-pentadienoate + 4-Chlorobenzoate. 2-Hydroxy-6-oxo-6-(4'-chlorophenyl)-hexa-2,4-dienoate + H2O <=> 4-Chlorobenzoate + 2-Hydroxy-2,4-pentadienoate (R05359, EC 3.7.1.8). Catalysed by 2,6-dioxo-6-phenylhexa-3-enoate hydrolase: AzCIB_4408.

## Catechol meta-cleavage, catechol => acetyl-CoA / 4-methylcatechol => propanoyl-CoA (module M00569, partly present)
1) Catechol <=> 2-Hydroxymuconate semialdehyde. Reaction R00816. No gene is listed for this step.
2) 2-Hydroxymuconate semialdehyde <=> 2-Hydroxymuconate. Reaction R02762. No gene is listed for this step.
3) 2-Hydroxymuconate <=> gamma-Oxalocrotonate (R03966, EC 5.3.2.6). Catalysed by 4-oxalocrotonate tautomerase: AzCIB_1952.
4) gamma-Oxalocrotonate <=> 2-Hydroxy-2,4-pentadienoate. Reaction R02602. No gene is listed for this step.
Alternative to steps 2-4: 2-Hydroxymuconate semialdehyde <=> 2-Hydroxy-2,4-pentadienoate. 2-Hydroxy-2,4-pentadienoate + Formate <=> 2-Hydroxymuconate semialdehyde + H2O (R02604, EC 3.7.1.9). Catalysed by 2-hydroxymuconate-semialdehyde hydrolase: AzCIB_4406.
5) 2-Hydroxy-2,4-pentadienoate <=> 4-Hydroxy-2-oxopentanoate. 2-Hydroxy-2,4-pentadienoate + H2O <=> 4-Hydroxy-2-oxopentanoate (R02601, EC 4.2.1.80). Catalysed by 2-oxopent-4-enoate/cis-2-oxohex-4-enoate hydratase: AzCIB_1507, AzCIB_4411.
6) 4-Hydroxy-2-oxopentanoate <=> Pyruvate + Acetaldehyde. Acetaldehyde + Pyruvate <=> 4-Hydroxy-2-oxopentanoate (R00750, EC 4.1.3.39). Catalysed by 4-hydroxy-2-oxovalerate/4-hydroxy-2-oxohexanoate aldolase: AzCIB_1509, AzCIB_4409.
7) Acetaldehyde <=> Acetyl-CoA. Acetaldehyde + CoA + NAD+ <=> Acetyl-CoA + NADH + H+ (R00228, EC 1.2.1.10). Catalysed by acetaldehyde/propanal dehydrogenase: AzCIB_1508, AzCIB_4410.
8) New starting compound: 4-Methylcatechol <=> 2-Hydroxy-5-methyl-cis,cis-muconic semialdehyde. Reaction R05295. No gene is listed for this step.
9) 2-Hydroxy-5-methyl-cis,cis-muconic semialdehyde <=> 2-Hydroxy-5-methyl-cis,cis-muconate. Reaction R05353. No gene is listed for this step.
10) 2-Hydroxy-5-methyl-cis,cis-muconate <=> 2-Oxo-5-methyl-cis-muconate (R05389, EC 5.3.2.6). Catalysed by 4-oxalocrotonate tautomerase: AzCIB_1952.
11) 2-Oxo-5-methyl-cis-muconate <=> 2-Hydroxy-cis-hex-2,4-dienoate. Reaction R05374. No gene is listed for this step.
Alternative to steps 9-11: 2-Hydroxy-5-methyl-cis,cis-muconic semialdehyde <=> 2-Hydroxy-cis-hex-2,4-dienoate. 2-Hydroxy-5-methyl-cis,cis-muconic semialdehyde + H2O <=> Formate + 2-Hydroxy-cis-hex-2,4-dienoate (R05865, EC 3.7.1.9). Catalysed by 2-hydroxymuconate-semialdehyde hydrolase: AzCIB_4406.
12) 2-Hydroxy-cis-hex-2,4-dienoate <=> 4-Hydroxy-2-oxohexanoic acid. 2-Hydroxy-cis-hex-2,4-dienoate + H2O <=> 4-Hydroxy-2-oxohexanoic acid (R05864, EC 4.2.1.132). Catalysed by 2-oxopent-4-enoate/cis-2-oxohex-4-enoate hydratase: AzCIB_1507, AzCIB_4411.
13) 4-Hydroxy-2-oxohexanoic acid <=> Pyruvate + Propanal. Propanal + Pyruvate <=> 4-Hydroxy-2-oxohexanoic acid (R05298, EC 4.1.3.43). Catalysed by 4-hydroxy-2-oxovalerate/4-hydroxy-2-oxohexanoate aldolase: AzCIB_1509, AzCIB_4409.
14) Propanal <=> Propanoyl-CoA. Propanal + NAD+ + CoA <=> Propanoyl-CoA + NADH + H+ (R09097, EC 1.2.1.87). Catalysed by acetaldehyde/propanal dehydrogenase: AzCIB_1508, AzCIB_4410.

## Phenylacetate degradation, phenylaxetate => acetyl-CoA/succinyl-CoA (module M00878, partly present)
1) Phenylacetic acid <=> Phenylacetyl-CoA. ATP + Phenylacetic acid + CoA <=> AMP + Diphosphate + Phenylacetyl-CoA (R02539, EC 6.2.1.30). Catalysed by phenylacetate-CoA ligase: AzCIB_0337, AzCIB_2122, AzCIB_2695, AzCIB_2837.
